Propanoate metabolism in an organism or community that the file does not name
Subsystem of Liners_draftGEM_v4 (V-Varga/Vaginomics__GEMs_MCMM), a genome-scale metabolic model of an organism or community that the file does not name. It holds 3 reactions and 9 genes.

1. propanoyl CoA phosphate propanoyltransferase, EC 2.3.1.222, 2.3.1.8
   Orthophosphate + Propanoyl_CoA <=> CoA + Propanoyl_phosphate  (system)
   Genes: GYK47_03575 or Liners_WP_164785745.1
   Note: Included by getKEGGModelForOrganism (without HMMs)

2. ATP propanoate phosphotransferase, EC 2.7.2.1, 2.7.2.15
   ATP + Propanoate <=> ADP + Propanoyl_phosphate  (system)
   Genes: GYK47_03630 or Liners_WP_006735481.1 or Liners_WP_164785752.1
   Note: Included by getKEGGModelForOrganism (without HMMs)

3. 2 hydroxybutyrate NAD oxidoreductase, EC 1.1.1.27
   NAD + 2 Hydroxybutanoic acid <=> NADH + H + 2_Oxobutanoate  (system)
   Genes: GYK47_00385 or GYK47_06415 or Liners_WP_006733930.1 or Liners_WP_006734217.1
   Note: Included by getKEGGModelForOrganism (without HMMs)